Transport, Outer Membrane Porin in an organism or community that the file does not name
Subsystem of bin52.mdl (vicru93/Community-scale-metabolic-modelling-in-AD), a genome-scale metabolic model of an organism or community that the file does not name. It holds 5 reactions.
The model file names no subsystems; reactions are grouped by the subsystem or pathway that their identifiers have in BiGG, VMH, KEGG or MetaCyc, so a group may be only a fragment of its pathway.

1. O2 transport via diffusion (rxn05468_c0)
   O2 [extracellular space] -> O2 [cytosol]

2. nitric oxide transport via diffusion (extracellular to periplasm) (rxn09008_c0)
   NO [cytosol] <-> NO [extracellular space]

3. nitrious oxide transport via diffusion (extracellular to periplasm) (rxn08966_c0)
   Nitrous oxide [cytosol] <-> Nitrous oxide [extracellular space]

4. thiosulfate transport via diffusion (extracellular to periplasm) (rxn09330_c0)
   H2S2O3 [cytosol] <-> H2S2O3 [extracellular space]

5. tryptophan uptake (rxn05222_c0)
   L-Tryptophan [extracellular space] -> L-Tryptophan [cytosol]